Polycyclic aromatic hydrocarbon degradation in Azotobacter vinelandii CA
Subsystem of Path2Models BMID000000142427, a genome-scale metabolic model of Azotobacter vinelandii CA. It holds 2 reactions and 4 genes.
The model assigns no subsystems; reactions are grouped by the KEGG pathway of their KEGG reaction, so a group may be only a fragment of its pathway. Arrows are two-way because the pipeline did not curate directions.

reaction | equation | compartment | EC | gene rule | PMID
MNXR4119_i: Protocatechuate:oxygen 3,4-oxidoreductase (decyclizing) | 2 H(+) + 3-carboxy-cis,cis-muconate(3-) <=> 3,4-dihydroxybenzoate + dioxygen | intracellular | 1.13.11.3 | AvCA_38250 or AvCA_38260 | -
MNXR56771_i: Protocatechuate:oxygen 4,5-oxidoreductase (decyclizing) | H(+) + 4-Carboxy-2-hydroxymuconate semialdehyde <=> 3,4-dihydroxybenzoate + dioxygen | intracellular | 1.13.11.8 | AvCA_42210 or AvCA_42220 | -

Genes: AvCA_38250, AvCA_38260, AvCA_42210, AvCA_42220